ecModel (SysBioChalmers/EnzymeConstrained_humanModels): Beta oxidation of phytanic acid (peroxisomal)
Organism: Homo sapiens
44 reactions and 19 genes.

reaction | equation | compartment | EC | gene rule | PMID
arm_HMR_3506: (arm) | 4,8,12-trimethyltridecanoyl-CoA + O2 -> pmet_HMR_3506 | peroxisome | - | ACOX3 or ACOX1 | -
HMR_3506No1: (No1) | 12.8601 prot_O15254 [extracellular] + pmet_HMR_3506 [peroxisome] -> (4R,8R,12R)-trimethyl-(2E)-tridecenoyl-CoA [peroxisome] + H2O2 [peroxisome] | several | - | ACOX3 | -
HMR_3508No1: (No1) | (4R,8R,12R)-trimethyl-(2E)-tridecenoyl-CoA [peroxisome] + H2O [peroxisome] + 1.5288e-07 prot_P40939 [extracellular] + 1.5288e-07 prot_Q08426 [extracellular] + 1.5288e-07 prot_O75521 [extracellular] + 1.5288e-07 prot_P42126 [extracellular] -> 3(R)-hydroxy-(4R,8R,12R)-trimethyl-tridecanoyl-CoA [peroxisome] | several | - | HADHA and EHHADH and ECI1 and ECI2 | -
HMR_3509No1: (No1) | 3(R)-hydroxy-(4R,8R,12R)-trimethyl-tridecanoyl-CoA [peroxisome] + NAD+ [peroxisome] + 1.5288e-07 prot_Q08426 [extracellular] + 1.5288e-07 prot_P09110 [extracellular] + 1.5288e-07 prot_P51659 [extracellular] -> 3-oxo-(4R,8R,12R)-trimethyl-tridecanoyl-CoA [peroxisome] + H+ [peroxisome] + NADH [peroxisome] | several | - | ACAA1 and EHHADH and HSD17B4 | -
HMR_3510No1: (No1) | 3-oxo-(4R,8R,12R)-trimethyl-tridecanoyl-CoA [peroxisome] + CoA [peroxisome] + 1.8769e-05 prot_P09110 [extracellular] + 1.8769e-05 prot_Q9ULV0 [extracellular] -> (2R,6R,10R)-trimethyl-hendecanoyl-CoA [peroxisome] + acetyl-CoA [peroxisome] | several | - | ACAA1 and MYO5B | -
HMR_3511No1: (No1) | (2R,6R,10R)-trimethyl-hendecanoyl-CoA [peroxisome] + 4.5612e-06 prot_Q9UHK6 [extracellular] -> (2S,6R,10R)-trimethyl-hendecanoyl-CoA [peroxisome] | several | - | AMACR | -
arm_HMR_3512: (arm) | (2S,6R,10R)-trimethyl-hendecanoyl-CoA + O2 -> pmet_HMR_3512 | peroxisome | - | ACOX3 or ACOX1 | -
HMR_3512No1: (No1) | 12.8601 prot_O15254 [extracellular] + pmet_HMR_3512 [peroxisome] -> (2S,6R,10R)-trimethyl-(2E)-hendecenoyl-CoA [peroxisome] + H2O2 [peroxisome] | several | - | ACOX3 | -
HMR_3513No1: (No1) | (2S,6R,10R)-trimethyl-(2E)-hendecenoyl-CoA [peroxisome] + H2O [peroxisome] + 1.5288e-07 prot_P40939 [extracellular] + 1.5288e-07 prot_Q08426 [extracellular] + 1.5288e-07 prot_O75521 [extracellular] + 1.5288e-07 prot_P42126 [extracellular] -> 3(R)-hydroxy-(2S,6R,10)-trimethyl-hendecanoyl-CoA [peroxisome] | several | - | HADHA and EHHADH and ECI1 and ECI2 | -
HMR_3514No1: (No1) | 3(R)-hydroxy-(2S,6R,10)-trimethyl-hendecanoyl-CoA [peroxisome] + NAD+ [peroxisome] + 1.5288e-07 prot_Q08426 [extracellular] + 1.5288e-07 prot_P09110 [extracellular] + 1.5288e-07 prot_P51659 [extracellular] -> 3-oxo-(2S,6R,10R)-trimethyl-hendecanoyl-CoA [peroxisome] + H+ [peroxisome] + NADH [peroxisome] | several | - | ACAA1 and EHHADH and HSD17B4 | -
HMR_3512No2: (No2) | 12.8601 prot_Q15067 [extracellular] + pmet_HMR_3512 [peroxisome] -> (2S,6R,10R)-trimethyl-(2E)-hendecenoyl-CoA [peroxisome] + H2O2 [peroxisome] | several | - | ACOX1 | -
HMR_3506No2: (No2) | 12.8601 prot_Q15067 [extracellular] + pmet_HMR_3506 [peroxisome] -> (4R,8R,12R)-trimethyl-(2E)-tridecenoyl-CoA [peroxisome] + H2O2 [peroxisome] | several | - | ACOX1 | -
HMR_3480No1: (No1) | AMP [cytosol] + phytanoyl-CoA [cytosol] + PPi [cytosol] + 0.00023148 prot_O14975 [extracellular] -> ATP [cytosol] + CoA [cytosol] + phytanic acid [cytosol] | several | - | SLC27A2 | -
HMR_3480_REVNo1: (reversible) (No1) | ATP [cytosol] + CoA [cytosol] + phytanic acid [cytosol] + 0.0095785 prot_O14975 [extracellular] -> AMP [cytosol] + phytanoyl-CoA [cytosol] + PPi [cytosol] | several | - | SLC27A2 | -
HMR_3482No1: (No1) | AMP [peroxisome] + phytanoyl-CoA [peroxisome] + PPi [peroxisome] + 0.00023148 prot_O14975 [extracellular] -> ATP [peroxisome] + CoA [peroxisome] + phytanic acid [peroxisome] | several | - | SLC27A2 | -
HMR_3482_REVNo1: (reversible) (No1) | ATP [peroxisome] + CoA [peroxisome] + phytanic acid [peroxisome] + 0.0095785 prot_O14975 [extracellular] -> AMP [peroxisome] + phytanoyl-CoA [peroxisome] + PPi [peroxisome] | several | - | SLC27A2 | -
HMR_3484No1: (No1) | AKG [peroxisome] + O2 [peroxisome] + phytanoyl-CoA [peroxisome] + 9.8666 prot_O14832 [extracellular] -> 2-hydroxyphytanoyl-CoA [peroxisome] + CO2 [peroxisome] + succinate [peroxisome] | several | - | PHYH | -
HMR_3486No1: (No1) | 2-hydroxyphytanoyl-CoA [peroxisome] + 2.0576e-06 prot_Q9UJ83 [extracellular] -> 2(S)-pristanal [peroxisome] + formyl-CoA [peroxisome] | several | - | HACL1 | -
HMR_3488No1: (No1) | 2(S)-pristanal [peroxisome] + H2O [peroxisome] + NAD+ [peroxisome] + 9.8666 prot_O14832 [extracellular] -> (2R,6S,10S)-pristanate [peroxisome] + 2 H+ [peroxisome] + NADH [peroxisome] | several | - | PHYH | -
arm_HMR_3489: (arm) | (2R,6S,10S)-pristanate + ATP + CoA -> pmet_HMR_3489 | peroxisome | - | ACSL4 or ACOT2 or ACSL3 or SLC27A2 or ACSL1 or ACOT4 or ACSL5 | -
HMR_3489No1: (No1) | 0.0095785 prot_O60488 [extracellular] + pmet_HMR_3489 [peroxisome] -> (2S)-pristanoyl-CoA [peroxisome] + AMP [peroxisome] + PPi [peroxisome] | several | - | ACSL4 | -
arm_HMR_3498: (arm) | (2S)-pristanoyl-CoA + O2 -> pmet_HMR_3498 | peroxisome | - | ACOX3 or ACOX1 | -
HMR_3498No1: (No1) | 12.8601 prot_O15254 [extracellular] + pmet_HMR_3498 [peroxisome] -> H2O2 [peroxisome] + trans-2,3-dehydropristanoyl-CoA [peroxisome] | several | - | ACOX3 | -
HMR_3501No1: (No1) | H2O [peroxisome] + trans-2,3-dehydropristanoyl-CoA [peroxisome] + 1.5288e-07 prot_P40939 [extracellular] + 1.5288e-07 prot_Q08426 [extracellular] + 1.5288e-07 prot_O75521 [extracellular] + 1.5288e-07 prot_P42126 [extracellular] -> 3-hydroxypristanoyl-CoA [peroxisome] | several | - | HADHA and EHHADH and ECI1 and ECI2 | -
HMR_3503No1: (No1) | 3-hydroxypristanoyl-CoA [peroxisome] + NAD+ [peroxisome] + 1.5288e-07 prot_Q08426 [extracellular] + 1.5288e-07 prot_P09110 [extracellular] + 1.5288e-07 prot_P51659 [extracellular] -> 3-ketopristanoyl-CoA [peroxisome] + H+ [peroxisome] + NADH [peroxisome] | several | - | ACAA1 and EHHADH and HSD17B4 | -
HMR_3498No2: (No2) | 12.8601 prot_Q15067 [extracellular] + pmet_HMR_3498 [peroxisome] -> H2O2 [peroxisome] + trans-2,3-dehydropristanoyl-CoA [peroxisome] | several | - | ACOX1 | -
arm_HMR_3489_REV: (reversible) (arm) | (2S)-pristanoyl-CoA + AMP + PPi -> pmet_HMR_3489_REV | peroxisome | - | ACSL4 or ACOT2 or ACSL3 or SLC27A2 or ACSL1 or ACOT4 or ACSL5 | -
HMR_3489_REVNo1: (reversible) (No1) | 0.00023148 prot_O60488 [extracellular] + pmet_HMR_3489_REV [peroxisome] -> (2R,6S,10S)-pristanate [peroxisome] + ATP [peroxisome] + CoA [peroxisome] | several | - | ACSL4 | -
HMR_3489_REVNo2: (reversible) (No2) | 8.4175e-07 prot_P49753 [extracellular] + pmet_HMR_3489_REV [peroxisome] -> (2R,6S,10S)-pristanate [peroxisome] + ATP [peroxisome] + CoA [peroxisome] | several | - | ACOT2 | -
HMR_3489_REVNo3: (reversible) (No3) | 0.00023148 prot_O95573 [extracellular] + pmet_HMR_3489_REV [peroxisome] -> (2R,6S,10S)-pristanate [peroxisome] + ATP [peroxisome] + CoA [peroxisome] | several | - | ACSL3 | -
HMR_3489_REVNo4: (reversible) (No4) | 0.00023148 prot_O14975 [extracellular] + pmet_HMR_3489_REV [peroxisome] -> (2R,6S,10S)-pristanate [peroxisome] + ATP [peroxisome] + CoA [peroxisome] | several | - | SLC27A2 | -
HMR_3489_REVNo5: (reversible) (No5) | 0.00023148 prot_P33121 [extracellular] + pmet_HMR_3489_REV [peroxisome] -> (2R,6S,10S)-pristanate [peroxisome] + ATP [peroxisome] + CoA [peroxisome] | several | - | ACSL1 | -
HMR_3489_REVNo6: (reversible) (No6) | 8.4175e-07 prot_Q8N9L9 [extracellular] + pmet_HMR_3489_REV [peroxisome] -> (2R,6S,10S)-pristanate [peroxisome] + ATP [peroxisome] + CoA [peroxisome] | several | - | ACOT4 | -
HMR_3489_REVNo7: (reversible) (No7) | 0.00023148 prot_Q9ULC5 [extracellular] + pmet_HMR_3489_REV [peroxisome] -> (2R,6S,10S)-pristanate [peroxisome] + ATP [peroxisome] + CoA [peroxisome] | several | - | ACSL5 | -
HMR_3491_REVNo1: (reversible) (No1) | (2S)-pristanoyl-CoA [peroxisome] + 4.5612e-06 prot_Q9UHK6 [extracellular] -> (2R)-pristanoyl-CoA [peroxisome] | several | - | AMACR | -
HMR_3491No1: (No1) | (2R)-pristanoyl-CoA [peroxisome] + 4.5612e-06 prot_Q9UHK6 [extracellular] -> (2S)-pristanoyl-CoA [peroxisome] | several | - | AMACR | -
HMR_3493No1: (No1) | (2R)-pristanoyl-CoA [peroxisome] + AMP [peroxisome] + PPi [peroxisome] + 0.00023148 prot_O14975 [extracellular] -> ATP [peroxisome] + CoA [peroxisome] + pristanic acid [peroxisome] | several | - | SLC27A2 | -
HMR_3493_REVNo1: (reversible) (No1) | ATP [peroxisome] + CoA [peroxisome] + pristanic acid [peroxisome] + 0.0095785 prot_O14975 [extracellular] -> (2R)-pristanoyl-CoA [peroxisome] + AMP [peroxisome] + PPi [peroxisome] | several | - | SLC27A2 | -
HMR_3489No2: (No2) | 8.4175e-07 prot_P49753 [extracellular] + pmet_HMR_3489 [peroxisome] -> (2S)-pristanoyl-CoA [peroxisome] + AMP [peroxisome] + PPi [peroxisome] | several | - | ACOT2 | -
HMR_3489No3: (No3) | 0.0095785 prot_O95573 [extracellular] + pmet_HMR_3489 [peroxisome] -> (2S)-pristanoyl-CoA [peroxisome] + AMP [peroxisome] + PPi [peroxisome] | several | - | ACSL3 | -
HMR_3489No4: (No4) | 0.0095785 prot_O14975 [extracellular] + pmet_HMR_3489 [peroxisome] -> (2S)-pristanoyl-CoA [peroxisome] + AMP [peroxisome] + PPi [peroxisome] | several | - | SLC27A2 | -
HMR_3489No5: (No5) | 0.0095785 prot_P33121 [extracellular] + pmet_HMR_3489 [peroxisome] -> (2S)-pristanoyl-CoA [peroxisome] + AMP [peroxisome] + PPi [peroxisome] | several | - | ACSL1 | -
HMR_3489No6: (No6) | 8.4175e-07 prot_Q8N9L9 [extracellular] + pmet_HMR_3489 [peroxisome] -> (2S)-pristanoyl-CoA [peroxisome] + AMP [peroxisome] + PPi [peroxisome] | several | - | ACOT4 | -
HMR_3489No7: (No7) | 0.0095785 prot_Q9ULC5 [extracellular] + pmet_HMR_3489 [peroxisome] -> (2S)-pristanoyl-CoA [peroxisome] + AMP [peroxisome] + PPi [peroxisome] | several | - | ACSL5 | -

Genes: SLC27A2, PHYH, HACL1, ACSL4, ACOT2, ACSL3, ACSL1, ACOT4, ACSL5, AMACR, ACOX3, ACOX1, HADHA, EHHADH, ECI1, ECI2, ACAA1, HSD17B4, MYO5B